A KEGG organism pathway
Organism: Moritella viscosa (Prokaryotes > Bacteria > other Gammaproteobacteria > Moritella)
Projected from a reference pathway through KEGG orthologs, so not all of it need apply to this organism.

Reaction sequence 1:
(1) Pyruvate => (S)-2-Acetolactate. (S)-2-Acetolactate + CO2 <=> 2 Pyruvate (R00226, EC 2.2.1.6). Catalysed by acetolactate synthase I/II/III large subunit: ilvI (MVIS_0562), ilvG (MVIS_4374); acetolactate synthase I/III small subunit: ilvH (MVIS_0563); acetolactate synthase II small subunit: ilvM (MVIS_4373).
(2) (S)-2-Acetolactate <=> 3-Hydroxy-3-methyl-2-oxobutanoic acid (R05071, EC 1.1.1.86). Catalysed by ketol-acid reductoisomerase: ilvC (MVIS_4359).
(3) 3-Hydroxy-3-methyl-2-oxobutanoic acid => (R)-2,3-Dihydroxy-3-methylbutanoate. (R)-2,3-Dihydroxy-3-methylbutanoate + NADP+ <=> 3-Hydroxy-3-methyl-2-oxobutanoic acid + NADPH + H+ (R04440, EC 1.1.1.86). Catalysed by ketol-acid reductoisomerase: ilvC.
  Alternative to steps 2-3: (S)-2-Acetolactate => (R)-2,3-Dihydroxy-3-methylbutanoate. (R)-2,3-Dihydroxy-3-methylbutanoate + NADP+ <=> (S)-2-Acetolactate + NADPH + H+ (R04439, EC 1.1.1.86). Catalysed by ketol-acid reductoisomerase: ilvC.
(4) (R)-2,3-Dihydroxy-3-methylbutanoate => 3-Methyl-2-oxobutanoic acid. (R)-2,3-Dihydroxy-3-methylbutanoate <=> 3-Methyl-2-oxobutanoic acid + H2O (R04441, EC 4.2.1.9). Catalysed by dihydroxy-acid dehydratase: ilvD (MVIS_4371).
(5) 3-Methyl-2-oxobutanoic acid <=> L-Valine. L-Valine + 2-Oxoglutarate <=> 3-Methyl-2-oxobutanoic acid + L-Glutamate (R01214, EC 2.6.1.42). Catalysed by branched-chain amino acid aminotransferase: ilvE (MVIS_4372).
(6) New starting compound: 2-Oxobutanoate => (S)-2-Aceto-2-hydroxybutanoate. Pyruvate + 2-Oxobutanoate <=> (S)-2-Aceto-2-hydroxybutanoate + CO2 (R08648, EC 2.2.1.6). Catalysed by acetolactate synthase I/II/III large subunit: ilvI, ilvG; acetolactate synthase I/III small subunit: ilvH; acetolactate synthase II small subunit: ilvM.
(7) (S)-2-Aceto-2-hydroxybutanoate <=> (R)-3-Hydroxy-3-methyl-2-oxopentanoate (R05069, EC 1.1.1.86). Catalysed by ketol-acid reductoisomerase: ilvC.
(8) (R)-3-Hydroxy-3-methyl-2-oxopentanoate => (R)-2,3-Dihydroxy-3-methylpentanoate. (R)-2,3-Dihydroxy-3-methylpentanoate + NADP+ <=> (R)-3-Hydroxy-3-methyl-2-oxopentanoate + NADPH + H+ (R05068, EC 1.1.1.86). Catalysed by ketol-acid reductoisomerase: ilvC.
(9) (R)-2,3-Dihydroxy-3-methylpentanoate => (S)-3-Methyl-2-oxopentanoic acid. (R)-2,3-Dihydroxy-3-methylpentanoate <=> (S)-3-Methyl-2-oxopentanoic acid + H2O (R05070, EC 4.2.1.9). Catalysed by dihydroxy-acid dehydratase: ilvD.
(10) (S)-3-Methyl-2-oxopentanoic acid <=> L-Isoleucine. L-Isoleucine + 2-Oxoglutarate <=> (S)-3-Methyl-2-oxopentanoic acid + L-Glutamate (R02199, EC 2.6.1.42). Catalysed by branched-chain amino acid aminotransferase: ilvE.

Reaction sequence 2:
(1) Oxaloacetate + Acetyl-CoA => Citrate. Citrate + CoA <=> Acetyl-CoA + H2O + Oxaloacetate (R00351, EC 2.3.3.1, 2.3.3.5). Catalysed by citrate synthase: gltA (MVIS_1970); 2-methylcitrate synthase: MVIS_1681.
(2) Citrate => Isocitrate. Citrate <=> cis-Aconitate + H2O (R01325, EC 4.2.1.3). Catalysed by aconitate hydratase 2 / 2-methylisocitrate dehydratase: acnB (MVIS_4160). Then: Isocitrate <=> cis-Aconitate + H2O (R01900, EC 4.2.1.3). Catalysed by aconitate hydratase 2 / 2-methylisocitrate dehydratase: acnB. Alternatively: Citrate <=> Isocitrate (R01324, EC 4.2.1.3). Catalysed by aconitate hydratase 2 / 2-methylisocitrate dehydratase: acnB.
(3) Isocitrate => 2-Oxoglutarate. Isocitrate + NADP+ <=> Oxalosuccinate + NADPH + H+ (R01899, EC 1.1.1.42). Catalysed by isocitrate dehydrogenase: icd (MVIS_3270). Then: Oxalosuccinate <=> 2-Oxoglutarate + CO2 (R00268, EC 1.1.1.42). Catalysed by isocitrate dehydrogenase: icd. Alternatively: Isocitrate + NADP+ <=> 2-Oxoglutarate + CO2 + NADPH + H+ (R00267, EC 1.1.1.42). Catalysed by isocitrate dehydrogenase: icd. Alternatively: Isocitrate + NAD+ <=> 2-Oxoglutarate + CO2 + NADH + H+ (R00709, EC 1.1.1.41). Catalysed by isocitrate dehydrogenase (NAD+): icd (MVIS_3870).

Reaction sequence 3:
(1) L-Glutamate => N-Acetyl-L-glutamate. Acetyl-CoA + L-Glutamate <=> CoA + N-Acetyl-L-glutamate (R00259, EC 2.3.1.1). Catalysed by argininosuccinate lyase / amino-acid N-acetyltransferase: argH (MVIS_4304); amino-acid N-acetyltransferase: argA (MVIS_1609).
(2) N-Acetyl-L-glutamate => N-Acetyl-L-glutamate 5-phosphate. ATP + N-Acetyl-L-glutamate <=> ADP + N-Acetyl-L-glutamate 5-phosphate (R02649, EC 2.7.2.8). Catalysed by acetylglutamate kinase: argB (MVIS_4307).
(3) N-Acetyl-L-glutamate 5-phosphate => N-Acetyl-L-glutamate 5-semialdehyde. N-Acetyl-L-glutamate 5-semialdehyde + Orthophosphate + NADP+ <=> N-Acetyl-L-glutamate 5-phosphate + NADPH + H+ (R03443, EC 1.2.1.38). Catalysed by N-acetyl-gamma-glutamyl-phosphate reductase: argC (MVIS_4308).
(4) N-Acetyl-L-glutamate 5-semialdehyde => N-Acetylornithine. N-Acetylornithine + 2-Oxoglutarate <=> N-Acetyl-L-glutamate 5-semialdehyde + L-Glutamate (R02283, EC 2.6.1.11). Catalysed by acetylornithine/N-succinyldiaminopimelate aminotransferase: argD (MVIS_0288).
(5) N-Acetylornithine => L-Ornithine. N-Acetylornithine + H2O <=> Acetate + L-Ornithine (R00669, EC 3.5.1.16). Catalysed by acetylornithine deacetylase: argE (MVIS_4309).

Reaction sequence 4:
(1) 3-Methyl-2-oxobutanoic acid + Acetyl-CoA => alpha-Isopropylmalate. alpha-Isopropylmalate + CoA <=> Acetyl-CoA + 3-Methyl-2-oxobutanoic acid + H2O (R01213, EC 2.3.3.13). Catalysed by 2-isopropylmalate synthase: leuA (MVIS_0021), leuA (MVIS_0558).
(2) alpha-Isopropylmalate => (2R,3S)-3-Isopropylmalate. alpha-Isopropylmalate <=> 2-Isopropylmaleate + H2O (R03968, EC 4.2.1.33). Catalysed by 3-isopropylmalate/(R)-2-methylmalate dehydratase large subunit: leuC (MVIS_2537); 3-isopropylmalate/(R)-2-methylmalate dehydratase small subunit: leuD (MVIS_2538). Then: (2R,3S)-3-Isopropylmalate <=> 2-Isopropylmaleate + H2O (R04001, EC 4.2.1.33). Catalysed by 3-isopropylmalate/(R)-2-methylmalate dehydratase large subunit: leuC; 3-isopropylmalate/(R)-2-methylmalate dehydratase small subunit: leuD.
(3) (2R,3S)-3-Isopropylmalate => 4-Methyl-2-oxopentanoate. (2R,3S)-3-Isopropylmalate + NAD+ <=> (2S)-2-Isopropyl-3-oxosuccinate + NADH + H+ (R04426, EC 1.1.1.85). Catalysed by 3-isopropylmalate dehydrogenase: leuB (MVIS_0557). Then: 4-Methyl-2-oxopentanoate + CO2 <=> (2S)-2-Isopropyl-3-oxosuccinate (R01652). Non-enzymatic.

Reaction sequence 5 (genes listed for only part of it):
(1) L-Aspartate => 4-Phospho-L-aspartate. ATP + L-Aspartate <=> ADP + 4-Phospho-L-aspartate (R00480, EC 2.7.2.4). Catalysed by aspartate kinase: lysC (MVIS_0481).
(2) 4-Phospho-L-aspartate => L-Aspartate 4-semialdehyde. L-Aspartate 4-semialdehyde + Orthophosphate + NADP+ <=> 4-Phospho-L-aspartate + NADPH + H+ (R02291, EC 1.2.1.11). Catalysed by aspartate-semialdehyde dehydrogenase: asd (MVIS_3049).
(3) L-Aspartate 4-semialdehyde => L-2,4-Diaminobutanoate. L-Glutamate + L-Aspartate 4-semialdehyde <=> 2-Oxoglutarate + L-2,4-Diaminobutanoate (R06977, EC 2.6.1.76). Catalysed by diaminobutyrate-2-oxoglutarate transaminase: rhbA (MVIS_2443).
(4) L-2,4-Diaminobutanoate => N(gamma)-Acetyldiaminobutyrate. Reaction R06978. No gene is listed for this step.
(5) N(gamma)-Acetyldiaminobutyrate => Ectoine. Reaction R06979. No gene is listed for this step.

Reaction sequence 6 (genes listed for only part of it):
(1) Pyruvate => (R)-2-Methylmalate. Reaction R07399. No gene is listed for this step.
(2) (R)-2-Methylmalate => 2-Methylmaleate. (R)-2-Methylmalate <=> 2-Methylmaleate + H2O (R03896, EC 4.2.1.35). Catalysed by 3-isopropylmalate/(R)-2-methylmalate dehydratase large subunit: leuC; 3-isopropylmalate/(R)-2-methylmalate dehydratase small subunit: leuD.
(3) 2-Methylmaleate => D-erythro-3-Methylmalate. 2-Methylmaleate + H2O <=> D-erythro-3-Methylmalate (R03898, EC 4.2.1.35). Catalysed by 3-isopropylmalate/(R)-2-methylmalate dehydratase large subunit: leuC; 3-isopropylmalate/(R)-2-methylmalate dehydratase small subunit: leuD.
(4) D-erythro-3-Methylmalate => 2-Oxobutanoate. 2-Oxobutanoate + CO2 + NADH + H+ <=> D-erythro-3-Methylmalate + NAD+ (R00994, EC 1.1.1.85). Catalysed by 3-isopropylmalate dehydrogenase: leuB.

Further reactions:
  2-Oxoglutarate <=> L-Glutamate. L-Alanine + 2-Oxoglutarate <=> Pyruvate + L-Glutamate (R00258, EC 2.6.1.2). Catalysed by alanine-synthesizing transaminase: MVIS_3394.
  2-Oxoglutarate => Succinyl-CoA. 2-Oxoglutarate + CoA + NAD+ <=> Succinyl-CoA + CO2 + NADH + H+ (R08549, EC 1.2.1.105). Catalysed by 2-oxoglutarate dehydrogenase E1 component: sucA (MVIS_1975); dihydrolipoyl dehydrogenase: MVIS_1211, lpdA (MVIS_4162); 2-oxoglutarate dehydrogenase E2 component (dihydrolipoamide succinyltransferase): sucB (MVIS_1976).
  2-Oxoadipate => Glutaryl-CoA. 2-Oxoadipate + CoA + NAD+ <=> Glutaryl-CoA + CO2 + NADH + H+ (R01933, EC 1.2.1.-). Catalysed by dihydrolipoyl dehydrogenase: MVIS_1211, lpdA; 2-oxoglutarate dehydrogenase E2 component (dihydrolipoamide succinyltransferase): sucB.
  2-Oxoadipate <=> L-2-Aminoadipate. L-2-Aminoadipate + 2-Oxoglutarate <=> 2-Oxoadipate + L-Glutamate (R01939, EC 2.6.1.39). Catalysed by 2-aminoadipate transaminase: MVIS_1348.
  Pyruvate => Acetyl-CoA. Pyruvate + CoA + NAD+ <=> Acetyl-CoA + CO2 + NADH + H+ (R00209, EC 1.2.1.104). Catalysed by pyruvate dehydrogenase E1 component: aceE (MVIS_4164); dihydrolipoyl dehydrogenase: MVIS_1211, lpdA; pyruvate dehydrogenase E2 component (dihydrolipoyllysine-residue acetyltransferase): aceF (MVIS_4163).
  3-Methyl-2-oxobutanoic acid => 2-Methylpropanoyl-CoA. 3-Methyl-2-oxobutanoic acid + CoA + NAD+ <=> 2-Methylpropanoyl-CoA + CO2 + NADH + H+ (R01210, EC 1.2.1.25). Catalysed by 2-oxoisovalerate dehydrogenase E1 component subunit alpha: MVIS_1779; 2-oxoisovalerate dehydrogenase E1 component subunit beta: MVIS_1780; dihydrolipoyl dehydrogenase: MVIS_1211, lpdA; 2-oxoisovalerate dehydrogenase E2 component (dihydrolipoyl transacylase): MVIS_1781.
  2-Oxobutanoate <=> (S)-2-Aminobutanoate. (S)-2-Aminobutanoate + 2-Oxoglutarate <=> 2-Oxobutanoate + L-Glutamate (R10991, EC 2.6.1.42). Catalysed by branched-chain amino acid aminotransferase: ilvE.
  (S)-3-Methyl-2-oxopentanoic acid => (S)-2-Methylbutanoyl-CoA. (S)-3-Methyl-2-oxopentanoic acid + CoA + NAD+ <=> (S)-2-Methylbutanoyl-CoA + CO2 + NADH + H+ (R03171, EC 1.2.1.25). Catalysed by 2-oxoisovalerate dehydrogenase E1 component subunit alpha: MVIS_1779; 2-oxoisovalerate dehydrogenase E1 component subunit beta: MVIS_1780; dihydrolipoyl dehydrogenase: MVIS_1211, lpdA; 2-oxoisovalerate dehydrogenase E2 component (dihydrolipoyl transacylase): MVIS_1781.
  alpha-Isopropylmalate => (2R,3S)-3-Isopropylmalate. (2R,3S)-3-Isopropylmalate <=> alpha-Isopropylmalate (R10170, EC 4.2.1.33). Catalysed by 3-isopropylmalate/(R)-2-methylmalate dehydratase large subunit: leuC; 3-isopropylmalate/(R)-2-methylmalate dehydratase small subunit: leuD.
  (2R,3S)-3-Isopropylmalate => 4-Methyl-2-oxopentanoate. (2R,3S)-3-Isopropylmalate + NAD+ <=> 4-Methyl-2-oxopentanoate + CO2 + NADH + H+ (R10052, EC 1.1.1.85). Catalysed by 3-isopropylmalate dehydrogenase: leuB.
  4-Methyl-2-oxopentanoate <=> L-Leucine. L-Leucine + 2-Oxoglutarate <=> 4-Methyl-2-oxopentanoate + L-Glutamate (R01090, EC 2.6.1.42). Catalysed by branched-chain amino acid aminotransferase: ilvE.
  4-Methyl-2-oxopentanoate => 3-Methylbutanoyl-CoA. 4-Methyl-2-oxopentanoate + CoA + NAD+ <=> 3-Methylbutanoyl-CoA + CO2 + NADH + H+ (R01651, EC 1.2.1.25). Catalysed by 2-oxoisovalerate dehydrogenase E1 component subunit alpha: MVIS_1779; 2-oxoisovalerate dehydrogenase E1 component subunit beta: MVIS_1780; dihydrolipoyl dehydrogenase: MVIS_1211, lpdA; 2-oxoisovalerate dehydrogenase E2 component (dihydrolipoyl transacylase): MVIS_1781.
  L-Alanine <=> Pyruvate. L-Alanine + Glyoxylate <=> Pyruvate + Glycine (R00369, EC 2.6.1.44, 2.6.1.-). Catalysed by alanine-glyoxylate transaminase / serine-glyoxylate transaminase / serine-pyruvate transaminase: MVIS_4262; 2-aminoadipate transaminase: MVIS_1348.
  2-(2'-Methylthio)ethylmalic acid <=> 3-(2'-Methylthio)ethylmalic acid (R08620, EC 4.2.1.170). Catalysed by 3-isopropylmalate/(R)-2-methylmalate dehydratase large subunit: leuC.
  Links 2-Oxo-5-methylthiopentanoic acid and Homomethionine. 2-Oxo-5-methylthiopentanoic acid + L-Amino acid <=> Homomethionine + 2-Oxo acid (R08622, EC 2.6.1.-). Catalysed by branched-chain amino acid aminotransferase: ilvE.
  2-(3'-Methylthio)propylmalic acid <=> 3-(3'-Methylthio)propylmalic acid (R08624, EC 4.2.1.170). Catalysed by 3-isopropylmalate/(R)-2-methylmalate dehydratase large subunit: leuC.
  Links 2-Oxo-6-methylthiohexanoic acid and Dihomomethionine. 2-Oxo-6-methylthiohexanoic acid + L-Amino acid <=> Dihomomethionine + 2-Oxo acid (R08626, EC 2.6.1.-). Catalysed by branched-chain amino acid aminotransferase: ilvE.
  2-(4'-Methylthio)butylmalic acid <=> 3-(4'-Methylthio)butylmalic acid (R08628, EC 4.2.1.170). Catalysed by 3-isopropylmalate/(R)-2-methylmalate dehydratase large subunit: leuC.
  2-(5'-Methylthio)pentylmalic acid <=> 3-(5'-Methylthio)pentylmalic acid (R08634, EC 4.2.1.170). Catalysed by 3-isopropylmalate/(R)-2-methylmalate dehydratase large subunit: leuC.
  2-(6'-Methylthio)hexylmalic acid <=> 3-(6'-Methylthio)hexylmalic acid (R08641, EC 4.2.1.170). Catalysed by 3-isopropylmalate/(R)-2-methylmalate dehydratase large subunit: leuC.
  2-(7'-Methylthio)heptylmalic acid <=> 3-(7'-Methylthio)heptylmalic acid (R08645, EC 4.2.1.170). Catalysed by 3-isopropylmalate/(R)-2-methylmalate dehydratase large subunit: leuC.

The pathway described above: 2-Oxocarboxylic acid metabolism - Moritella viscosa
KEGG pathway mvs01210
Class: Pathway map

2-Oxocarboxylic acids, also called 2-oxo acids and alpha-keto acids, are the most elementary set of metabolites that includes pyruvate (2-oxopropanoate), 2-oxobutanoate, oxaloacetate (2-oxosuccinate) and 2-oxoglutarate. This diagram illustrates the architecture of chain extension and modification reaction modules for 2-oxocarboxylic acids. The chain extension module RM001 is a tricarboxylic pathway where acetyl-CoA derived carbon is used to extend the chain length by one. The chain modification modules RM002 (including RM032) and RM033, together with a reductive amination step (RC00006 or RC00036), generate basic and branched-chain amino acids, respectively. The modification module RM030 is used in the biosynthesis of glucosinolates, a class of plant secondary metabolites, for conversion to oxime followed by addition of thio-glucose moiety. Furthermore, the chain extension from 2-oxoadipate to 2-oxosuberate is followed by coenzyme B biosynthesis in methonogenic archaea.

Modules complete in this genome:
  Valine/isoleucine biosynthesis, pyruvate => valine / 2-oxobutanoate => isoleucine (M00019)
  Ornithine biosynthesis, glutamate => ornithine (M00028)
  Citrate cycle, first carbon oxidation, oxaloacetate => 2-oxoglutarate (M00010)
  Citrate cycle, second carbon oxidation, 2-oxoglutarate => oxaloacetate (M00011)
  Leucine biosynthesis, 2-oxoisovalerate => 2-oxoisocaproate (M00432)
  Pyruvate oxidation, pyruvate => acetyl-CoA (M00307)
